beta-Lactam resistance - Afipia carboxidovorans OM5 (Goettingen)
KEGG pathway ocg01501
Organism: Afipia carboxidovorans OM5 (Goettingen) (Prokaryotes > Bacteria > Alphaproteobacteria > Afipia)
The steps and any description are KEGG's general ones. This genome's genes are matched to them by orthology.
Class: Human Diseases > Drug resistance: antimicrobial

Interactions and regulation (reference wiring, genes placed by orthology)
- OCA5_c13600 [penP] inhibits beta-Lactam antibiotics.
- beta-Lactam antibiotics inhibits mrcA/OCA5_c03820 [mrcA]/OCA5_c14490 [mrcA], penA and the complex of mdtC1/acrB2/OCA5_c12570 [acrB] + acrE/OCA5_c12580 [acrA]/OCA5_c17150 [acrA] + tolC/OCA5_c19420 [tolC]/OCA5_c19650 [oprM].
- beta-Lactam antibiotics indirectly activates OCA5_c05980 [ampG].
- OCA5_c05980 [ampG] indirectly activates nagZ.

Genes
- OCA5_c05980: MFS transporter, putative transporter AmpG [K08218]
- nagZ (OCA5_c17610): beta-hexosaminidase NagZ [K01207; EC 3.2.1.52]
- OCA5_c13600: beta-lactamase [K17836; EC 3.5.2.6]
- OCA5_c12580: membrane fusion protein [K03585]
- OCA5_c17150: membrane fusion protein [K03585]
- acrE (OCA5_c18440): acriflavine resistance protein E [K03585]
- OCA5_c12570: acriflavin resistance protein [K18138]
- mdtC1 (OCA5_c17140): multidrug resistance protein MdtC [K18138]
- acrB2 (OCA5_c18450): acriflavine resistance protein AcrB [K18138]
- OCA5_c19650: efflux transporter, outer membrane factor lipoprotein, NodT family [K18139]
- tolC (OCA5_c14110): outer membrane efflux protein TolC [K12340]
- OCA5_c19420: outer membrane protein, TolC family protein [K12340]
- OCA5_c03820: penicillin-binding protein [K05366; EC 2.4.99.28, 3.4.16.4]
- OCA5_c14490: penicillin-binding protein [K05366; EC 2.4.99.28, 3.4.16.4]
- mrcA (OCA5_c20370): penicillin-binding protein 1A [K05366; EC 2.4.99.28, 3.4.16.4]
- penA (OCA5_c27330): penicillin-binding protein PenA [K03587; EC 3.4.16.4]
